One subsystem of Model Exported from COBRA Toolbox (emilpaulitz/PCM), a genome-scale metabolic model of an organism or community that the file does not name: 54 reactions and 24 genes.

1. (S)-malate:NAD+ oxidoreductase (decarboxylating), EC 1.1.1.38, 1.1.1.39
   Malate + Nicotinamide adenine dinucleotide + 0.447825 prot_standard → Nicotinamide adenine dinucleotide - reduced + Pyruvate + CO2, carbon dioxide  (chloroplast)
   Note: Imported from aragem model, gpr from Uniprot

2. RuBisCO, EC 4.1.1.39
   H2O, water + Ribulose 1,5-bisphosphate + CO2, carbon dioxide + 1.14905 prot_G00126 + 3.58774 prot_O03042 → 2 H+, proton + 2 3-Phosphoglycerate + rubisco carboxylation/oxygenation constraint  (chloroplast)
   Genes: ATBay_0_1G60090 and AtCg00490

3. (S)-malate:NADP+ oxidoreductase (reversible), EC 1.1.1.82
   Nicotinamide adenine dinucleotide phosphate - reduced + Oxaloacetate + H+, proton + 0.00736568 prot_G01382 → Nicotinamide adenine dinucleotide phosphate + Malate  (chloroplast)
   Genes: ATBay_0_5G56970

4. (S)-malate:NADP+ oxidoreductase, EC 1.1.1.82
   Nicotinamide adenine dinucleotide phosphate + Malate + 0.00736568 prot_G01382 → Nicotinamide adenine dinucleotide phosphate - reduced + Oxaloacetate + H+, proton  (chloroplast)
   Genes: ATBay_0_5G56970

5. phosphate:oxaloacetate carboxy-lyase (adding phosphate;phosphoenolpyruvate-forming), EC 4.1.1.31
   Orthophosphate + Oxaloacetate + H+, proton + 0.447825 prot_standard → H2O, water + Phosphoenolpyruvate + CO2, carbon dioxide  (chloroplast)
   Note: Imported from aragem model, gpr from Uniprot

6. D-Fructose-1,6-bisphosphate 1-phosphohydrolase, EC 3.1.3.11
   H2O, water + Fructose 1,6-bisphosphate + 4.18033 prot_G00923 → Orthophosphate + 2 H+, proton + D-Fructose 6-phosphate  (chloroplast)
   Genes: ATBay_0_3G49910

7. D-glyceraldehyde-3-phosphate:NAD+ oxidoreductase (phosphorylating) (reversible), EC 1.2.1.12, 1.2.1.59
   Nicotinamide adenine dinucleotide - reduced + H+, proton + 3-Phospho-D-glyceroyl phosphate + 0.140667 prot_G00054 → Orthophosphate + Glyceraldehyde 3-phosphate + Nicotinamide adenine dinucleotide  (chloroplast)
   Genes: ATBay_0_1G25230

8. D-glyceraldehyde-3-phosphate aldose-ketose-isomerase, EC 5.3.1.1
   Glyceraldehyde 3-phosphate + 0.00227774 prot_G00464 → glycerone phosphate  (chloroplast)
   Genes: ATBay_0_2G21140

9. D-glyceraldehyde-3-phosphate aldose-ketose-isomerase (reversible), EC 5.3.1.1
   glycerone phosphate + 0.00711163 prot_G00464 → Glyceraldehyde 3-phosphate  (chloroplast)
   Genes: ATBay_0_2G21140

10. D-glyceraldehyde-3-phosphate:NAD+ oxidoreductase (phosphorylating), EC 1.2.1.12, 1.2.1.59
   Orthophosphate + Glyceraldehyde 3-phosphate + Nicotinamide adenine dinucleotide + 0.0862292 prot_G00054 → Nicotinamide adenine dinucleotide - reduced + H+, proton + 3-Phospho-D-glyceroyl phosphate  (chloroplast)
   Genes: ATBay_0_1G25230

11. D-glyceraldehyde-3-phosphate:NAD+ oxidoreductase (phosphorylating) (reversible), EC 1.2.1.12, 1.2.1.59
   Nicotinamide adenine dinucleotide - reduced + H+, proton + 3-Phospho-D-glyceroyl phosphate + 0.140214 prot_G00252 → Orthophosphate + Glyceraldehyde 3-phosphate + Nicotinamide adenine dinucleotide  (chloroplast)
   Genes: ATBay_0_1G71840

12. D-glyceraldehyde-3-phosphate:NAD+ oxidoreductase (phosphorylating), EC 1.2.1.12, 1.2.1.59
   Orthophosphate + Glyceraldehyde 3-phosphate + Nicotinamide adenine dinucleotide + 0.0859514 prot_G00252 → Nicotinamide adenine dinucleotide - reduced + H+, proton + 3-Phospho-D-glyceroyl phosphate  (chloroplast)
   Genes: ATBay_0_1G71840

13. D-glyceraldehyde-3-phosphate:NADP+ oxidoreductase (phosphorylating), EC 1.2.1.13, 1.2.1.59
   Nicotinamide adenine dinucleotide phosphate - reduced + H+, proton + 3-Phospho-D-glyceroyl phosphate + 0.0234215 prot_G00732 → Nicotinamide adenine dinucleotide phosphate + Orthophosphate + Glyceraldehyde 3-phosphate  (chloroplast)
   Genes: ATBay_0_3G35730

14. D-Fructose 6-phosphate:D-glyceraldehyde-3-phosphate glycolaldehyde transferase, EC 2.2.1.1
   D-Fructose 6-phosphate + Glyceraldehyde 3-phosphate + 0.173234 prot_G00556 → 2 H+, proton + Xylulose 5-phosphate + Erythrose 4-phosphate  (chloroplast)
   Genes: ATBay_0_2G44610

15. D-glyceraldehyde-3-phosphate:NADP+ oxidoreductase (phosphorylating), EC 1.2.1.13, 1.2.1.59
   Nicotinamide adenine dinucleotide phosphate - reduced + H+, proton + 3-Phospho-D-glyceroyl phosphate + 0.0236224 prot_G00049 + 0.0262377 prot_G00194 → Nicotinamide adenine dinucleotide phosphate + Orthophosphate + Glyceraldehyde 3-phosphate  (chloroplast)
   Genes: ATBay_0_1G21920 and ATBay_0_1G42230

16. D-Fructose 6-phosphate:D-glyceraldehyde-3-phosphate glycolaldehyde transferase, EC 2.2.1.1
   D-Fructose 6-phosphate + Glyceraldehyde 3-phosphate + 0.173354 prot_G00948 → 2 H+, proton + Xylulose 5-phosphate + Erythrose 4-phosphate  (chloroplast)
   Genes: ATBay_0_3G56200

17. D-glyceraldehyde-3-phosphate:NADP+ oxidoreductase (phosphorylating), EC 1.2.1.13, 1.2.1.59
   Nicotinamide adenine dinucleotide phosphate - reduced + H+, proton + 3-Phospho-D-glyceroyl phosphate + 0.0236224 prot_G00049 + 0.0234215 prot_G00732 → Nicotinamide adenine dinucleotide phosphate + Orthophosphate + Glyceraldehyde 3-phosphate  (chloroplast)
   Genes: ATBay_0_1G21920 and ATBay_0_3G35730

18. D-fructose-1,6-bisphosphate D-glyceraldehyde-3-phosphate-lyase (glycerone-phosphate-forming) (reversible), EC 4.1.2.13
   4 H+, proton + glycerone phosphate + Glyceraldehyde 3-phosphate + 1.22417 prot_G00492 → Fructose 1,6-bisphosphate  (chloroplast)
   Genes: ATBay_0_2G10100

19. D-fructose-1,6-bisphosphate D-glyceraldehyde-3-phosphate-lyase (glycerone-phosphate-forming), EC 4.1.2.13
   Fructose 1,6-bisphosphate + 0.151835 prot_G00492 → 4 H+, proton + glycerone phosphate + Glyceraldehyde 3-phosphate  (chloroplast)
   Genes: ATBay_0_2G10100

20. D-glyceraldehyde-3-phosphate:NADP+ oxidoreductase (phosphorylating), EC 1.2.1.13, 1.2.1.59
   Nicotinamide adenine dinucleotide phosphate - reduced + H+, proton + 3-Phospho-D-glyceroyl phosphate + 0.0262377 prot_G00194 + 0.0234215 prot_G00732 → Nicotinamide adenine dinucleotide phosphate + Orthophosphate + Glyceraldehyde 3-phosphate  (chloroplast)
   Genes: ATBay_0_1G42230 and ATBay_0_3G35730

21. D-fructose-1,6-bisphosphate D-glyceraldehyde-3-phosphate-lyase (glycerone-phosphate-forming) (reversible), EC 4.1.2.13
   4 H+, proton + glycerone phosphate + Glyceraldehyde 3-phosphate + 1.24014 prot_G00637 → Fructose 1,6-bisphosphate  (chloroplast)
   Genes: ATBay_0_2G21300

22. D-fructose-1,6-bisphosphate D-glyceraldehyde-3-phosphate-lyase (glycerone-phosphate-forming), EC 4.1.2.13
   Fructose 1,6-bisphosphate + 0.153816 prot_G00637 → 4 H+, proton + glycerone phosphate + Glyceraldehyde 3-phosphate  (chloroplast)
   Genes: ATBay_0_2G21300

23. D-Fructose 6-phosphate:D-glyceraldehyde-3-phosphate glycolaldehyde transferase (reversible), EC 2.2.1.1
   2 H+, proton + Xylulose 5-phosphate + Erythrose 4-phosphate + 0.173234 prot_G00556 → D-Fructose 6-phosphate + Glyceraldehyde 3-phosphate  (chloroplast)
   Genes: ATBay_0_2G44610

24. D-fructose-1,6-bisphosphate D-glyceraldehyde-3-phosphate-lyase (glycerone-phosphate-forming) (reversible), EC 4.1.2.13
   4 H+, proton + glycerone phosphate + Glyceraldehyde 3-phosphate + 1.24274 prot_G00961 → Fructose 1,6-bisphosphate  (chloroplast)
   Genes: ATBay_0_4G45940

25. D-fructose-1,6-bisphosphate D-glyceraldehyde-3-phosphate-lyase (glycerone-phosphate-forming), EC 4.1.2.13
   Fructose 1,6-bisphosphate + 0.154139 prot_G00961 → 4 H+, proton + glycerone phosphate + Glyceraldehyde 3-phosphate  (chloroplast)
   Genes: ATBay_0_4G45940

26. D-Fructose 6-phosphate:D-glyceraldehyde-3-phosphate glycolaldehyde transferase (reversible), EC 2.2.1.1
   2 H+, proton + Xylulose 5-phosphate + Erythrose 4-phosphate + 0.173354 prot_G00948 → D-Fructose 6-phosphate + Glyceraldehyde 3-phosphate  (chloroplast)
   Genes: ATBay_0_3G56200

27. D-xylulose-5-phosphate:thiamin diphosphate glycolaldehydetransferase; (reversible), EC 2.2.1.1
   Glyceraldehyde 3-phosphate + alpha,beta-Dihydroxyethyl-TPP + 0.173234 prot_G00556 → ThPP, Thiamine pyrophosphate + 2 H+, proton + Xylulose 5-phosphate  (chloroplast)
   Genes: ATBay_0_2G44610

28. D-xylulose-5-phosphate:thiamin diphosphate glycolaldehydetransferase;, EC 2.2.1.1
   ThPP, Thiamine pyrophosphate + 2 H+, proton + Xylulose 5-phosphate + 0.173234 prot_G00556 → Glyceraldehyde 3-phosphate + alpha,beta-Dihydroxyethyl-TPP  (chloroplast)
   Genes: ATBay_0_2G44610

29. D-xylulose-5-phosphate:thiamin diphosphate glycolaldehydetransferase; (reversible), EC 2.2.1.1
   Glyceraldehyde 3-phosphate + alpha,beta-Dihydroxyethyl-TPP + 0.173354 prot_G00948 → ThPP, Thiamine pyrophosphate + 2 H+, proton + Xylulose 5-phosphate  (chloroplast)
   Genes: ATBay_0_3G56200

30. D-xylulose-5-phosphate:thiamin diphosphate glycolaldehydetransferase;, EC 2.2.1.1
   ThPP, Thiamine pyrophosphate + 2 H+, proton + Xylulose 5-phosphate + 0.173354 prot_G00948 → Glyceraldehyde 3-phosphate + alpha,beta-Dihydroxyethyl-TPP  (chloroplast)
   Genes: ATBay_0_3G56200

31. D-sedoheptulose-7-phosphate:thiamin diphosphate glycolaldehydetransferase (reversible), EC 2.2.1.1
   D-Ribose 5-phosphate + alpha,beta-Dihydroxyethyl-TPP + 0.173234 prot_G00556 → ThPP, Thiamine pyrophosphate + 2 H+, proton + Sedoheptulose 7-phosphate  (chloroplast)
   Genes: ATBay_0_2G44610

32. D-sedoheptulose-7-phosphate:thiamin diphosphate glycolaldehydetransferase, EC 2.2.1.1
   ThPP, Thiamine pyrophosphate + 2 H+, proton + Sedoheptulose 7-phosphate + 0.173234 prot_G00556 → D-Ribose 5-phosphate + alpha,beta-Dihydroxyethyl-TPP  (chloroplast)
   Genes: ATBay_0_2G44610

33. D-ribose-5-phosphate aldose-ketose-isomerase, EC 5.3.1.6
   D-Ribose 5-phosphate + 0.000129888 prot_G00729 → Ribulose 5-phosphate  (chloroplast)
   Genes: ATBay_0_3G13900

34. D-ribose-5-phosphate aldose-ketose-isomerase (reversible), EC 5.3.1.6
   Ribulose 5-phosphate + 0.00196342 prot_G00729 → D-Ribose 5-phosphate  (chloroplast)
   Genes: ATBay_0_3G13900

35. D-sedoheptulose-7-phosphate:thiamin diphosphate glycolaldehydetransferase (reversible), EC 2.2.1.1
   D-Ribose 5-phosphate + alpha,beta-Dihydroxyethyl-TPP + 0.173354 prot_G00948 → ThPP, Thiamine pyrophosphate + 2 H+, proton + Sedoheptulose 7-phosphate  (chloroplast)
   Genes: ATBay_0_3G56200

36. D-sedoheptulose-7-phosphate:thiamin diphosphate glycolaldehydetransferase, EC 2.2.1.1
   ThPP, Thiamine pyrophosphate + 2 H+, proton + Sedoheptulose 7-phosphate + 0.173354 prot_G00948 → D-Ribose 5-phosphate + alpha,beta-Dihydroxyethyl-TPP  (chloroplast)
   Genes: ATBay_0_3G56200

37. Ru5P kinase, EC 2.7.1.19
   Adenosine 5-triphosphate + Ribulose 5-phosphate + 0.0168559 prot_G00083 → Adenosine 5-diphosphate + H+, proton + Ribulose 1,5-bisphosphate  (chloroplast)
   Genes: ATBay_0_1G38790

38. ATP:3-phospho-D-glycerate 1-phosphotransferase (reversible), EC 2.7.2.3
   Adenosine 5-diphosphate + 3-Phospho-D-glyceroyl phosphate + 0.00435667 prot_G00105 → Adenosine 5-triphosphate + 3-Phosphoglycerate  (chloroplast)
   Genes: ATBay_0_1G51670

39. ATP:3-phospho-D-glycerate 1-phosphotransferase, EC 2.7.2.3
   Adenosine 5-triphosphate + 3-Phosphoglycerate + 0.135432 prot_G00105 → Adenosine 5-diphosphate + 3-Phospho-D-glyceroyl phosphate  (chloroplast)
   Genes: ATBay_0_1G51670

40. ATP:3-phospho-D-glycerate 1-phosphotransferase (reversible), EC 2.7.2.3
   Adenosine 5-diphosphate + 3-Phospho-D-glyceroyl phosphate + 0.00436922 prot_G00872 → Adenosine 5-triphosphate + 3-Phosphoglycerate  (chloroplast)
   Genes: ATBay_0_3G21650

41. ATP:3-phospho-D-glycerate 1-phosphotransferase, EC 2.7.2.3
   Adenosine 5-triphosphate + 3-Phosphoglycerate + 0.135823 prot_G00872 → Adenosine 5-diphosphate + 3-Phospho-D-glyceroyl phosphate  (chloroplast)
   Genes: ATBay_0_3G21650

42. RuBisCO, EC 4.1.1.39
   H2O, water + Ribulose 1,5-bisphosphate + CO2, carbon dioxide + 1.15244 prot_G01535 + 3.58774 prot_O03042 → 2 H+, proton + 2 3-Phosphoglycerate + rubisco carboxylation/oxygenation constraint  (chloroplast)
   Genes: ATBay_0_5G37960 and AtCg00490

43. RuBisCO, EC 4.1.1.39
   H2O, water + Ribulose 1,5-bisphosphate + CO2, carbon dioxide + 1.15257 prot_G01389 + 3.58774 prot_O03042 → 2 H+, proton + 2 3-Phosphoglycerate + rubisco carboxylation/oxygenation constraint  (chloroplast)
   Genes: ATBay_0_5G37970 and AtCg00490

44. sedoheptulose 1,7-bisphosphate D-glyceraldehyde-3-phosphate-lyase (reversible), EC 4.1.2.13
   glycerone phosphate + Erythrose 4-phosphate + 1.22417 prot_G00492 → Sedoheptulose 1,7-bisphosphate  (chloroplast)
   Genes: ATBay_0_2G10100

45. sedoheptulose 1,7-bisphosphate D-glyceraldehyde-3-phosphate-lyase, EC 4.1.2.13
   Sedoheptulose 1,7-bisphosphate + 3264.44 prot_G00492 → glycerone phosphate + Erythrose 4-phosphate  (chloroplast)
   Genes: ATBay_0_2G10100

46. sedoheptulose 1,7-bisphosphate D-glyceraldehyde-3-phosphate-lyase (reversible), EC 4.1.2.13
   glycerone phosphate + Erythrose 4-phosphate + 1.24014 prot_G00637 → Sedoheptulose 1,7-bisphosphate  (chloroplast)
   Genes: ATBay_0_2G21300

47. sedoheptulose 1,7-bisphosphate D-glyceraldehyde-3-phosphate-lyase, EC 4.1.2.13
   Sedoheptulose 1,7-bisphosphate + 3307.04 prot_G00637 → glycerone phosphate + Erythrose 4-phosphate  (chloroplast)
   Genes: ATBay_0_2G21300

48. sedoheptulose 1,7-bisphosphate D-glyceraldehyde-3-phosphate-lyase (reversible), EC 4.1.2.13
   glycerone phosphate + Erythrose 4-phosphate + 1.24274 prot_G00961 → Sedoheptulose 1,7-bisphosphate  (chloroplast)
   Genes: ATBay_0_4G45940

49. sedoheptulose 1,7-bisphosphate D-glyceraldehyde-3-phosphate-lyase, EC 4.1.2.13
   Sedoheptulose 1,7-bisphosphate + 3313.98 prot_G00961 → glycerone phosphate + Erythrose 4-phosphate  (chloroplast)
   Genes: ATBay_0_4G45940

50. Sedoheptulose 1,7-bisphosphate 1-phosphohydrolase, EC 3.1.3.11, 3.1.3.37
   H2O, water + Sedoheptulose 1,7-bisphosphate + 2.33294 prot_G00956 → Orthophosphate + Sedoheptulose 7-phosphate  (chloroplast)
   Genes: ATBay_0_3G51600

51. L-Aspartate:2-oxoglutarate aminotransferase (reversible), EC 2.6.1.1
   Glutamate + Oxaloacetate + 0.0205236 prot_G00537 → alpha-Ketoglutarate, 2-Oxoglutarate + Aspartate  (chloroplast)
   Genes: ATBay_0_2G22120

52. L-Aspartate:2-oxoglutarate aminotransferase, EC 2.6.1.1
   alpha-Ketoglutarate, 2-Oxoglutarate + Aspartate + 0.0205236 prot_G00537 → Glutamate + Oxaloacetate  (chloroplast)
   Genes: ATBay_0_2G22120

53. L-Aspartate:2-oxoglutarate aminotransferase (reversible), EC 2.6.1.1
   Glutamate + Oxaloacetate + 0.0205773 prot_G01087 → alpha-Ketoglutarate, 2-Oxoglutarate + Aspartate  (chloroplast)
   Genes: ATBay_0_4G38970

54. L-Aspartate:2-oxoglutarate aminotransferase, EC 2.6.1.1
   alpha-Ketoglutarate, 2-Oxoglutarate + Aspartate + 0.0205773 prot_G01087 → Glutamate + Oxaloacetate  (chloroplast)
   Genes: ATBay_0_4G38970

Subsystem: Calvin-Benson cycle